Glycine, serine, alanine, and threonine metabolism in Salmonella enterica subsp enterica serovar Newport str CVM 35188
Subsystem of AGORA2 Salmonella enterica subsp enterica serovar Newport str CVM 35188, a genome-scale metabolic model of Salmonella enterica subsp enterica serovar Newport str CVM 35188, version 2.01. It holds 21 reactions and 39 genes.

1. Aminoacetone:Oxygen Oxidoreductase (Deaminating) (Flavin-Containing) (AACTOOR), EC 1.4.3.21, 1.4.3.4, 1.4.3.6
   ammonioacetone + H2O + O2 => Hydrogen peroxide + methylglyoxal + Ammonium  (cytosol)
   Genes: WP_001094307.1

2. aspartate kinase, irreversible (ASPKi)
   L-aspartate + ATP => 4-Phospho-L-aspartate + ADP  (cytosol)
   Genes: 789646.3.1790.peg or 789646.3.4586.peg or 789646.3.897.peg

3. aspartate-semialdehyde dehydrogenase (ASAD), EC 1.2.1.11
   L-Aspartate 4-semialdehyde + NADP+ + phosphate <=> 4-Phospho-L-aspartate + H+ + NADPH  (cytosol)
   Genes: 789646.3.3840_2.peg or 789646.3.4283_2.peg

4. Choline sulfate sulfohydrolase (CHOLSH), EC 3.1.6.6
   Choline sulfate + H2O => Choline + H+ + sulfate  (cytosol)
   Genes: SEEN188_RS30220

5. choline dehydrogenase (CHOLD), EC 1.1.1.-, 1.1.1.1
   Choline + NAD+ => betaine aldehyde + H+ + NADH  (cytosol)
   Genes: SEEN188_RS37650 or WP_000152557.1 or WP_000864928.1 or SEEN188_RS27470 or SEEN188_RS36775 or SEEN188_RS34125

6. homoserine dehydrogenase (NADH) (HSDx), EC 1.1.1.3
   L-homoserine + NAD+ <=> L-Aspartate 4-semialdehyde + H+ + NADH  (cytosol)
   Genes: 789646.3.1790_1.peg or 789646.3.897_1.peg

7. homoserine dehydrogenase (NADPH) (HSDy), EC 1.1.1.3
   L-homoserine + NADP+ <=> L-Aspartate 4-semialdehyde + H+ + NADPH  (cytosol)
   Genes: 789646.3.1790.peg or 789646.3.897.peg

8. homoserine kinase (HSK), EC 2.7.1.39
   ATP + L-homoserine => ADP + H+ + O-phosphonato-L-homoserine(2-)  (cytosol)
   Genes: 789646.3.898_6.peg

9. Threonine Synthase (THRS), EC 4.2.3.1
   H2O + O-phosphonato-L-homoserine(2-) => phosphate + L-threonine  (cytosol)
   Genes: 789646.3.899.peg

10. Threonine aldolase (THRAi)
   L-threonine => Acetaldehyde + Glycine  (cytosol)
   Genes: 789646.3.1616.peg

11. glycine-cleavage complex (GCCa), EC 1.4.4.2
   Glycine + H+ + Lipoylprotein => S-Aminomethyldihydrolipoylprotein + CO2  (cytosol)
   Genes: SEEN188_RS26245 or WP_001266937.1

12. glycine cleavage complex (GCCb), EC 2.1.2.10
   S-Aminomethyldihydrolipoylprotein + 5,6,7,8-Tetrahydrofolate => Dihydrolipolprotein + 5,10-Methylenetetrahydrofolate + Ammonium  (cytosol)
   Genes: (SEEN188_RS26240 and SEEN188_RS26235) or (SEEN188_RS41290 or WP_001028593.1)

13. glycine-cleavage complex (GCCc), EC 1.8.1.4
   Dihydrolipolprotein + NAD+ => H+ + Lipoylprotein + NADH  (cytosol)
   Genes: (SEEN188_RS26240 and SEEN188_RS26245) or (SEEN188_RS26240 and unknown genes or WP_000972955.1

14. Glycine Hydroxymethyltransferase, Reversible (GHMT2r), EC 2.1.2.1
   L-serine + 5,6,7,8-Tetrahydrofolate <=> Glycine + H2O + 5,10-Methylenetetrahydrofolate  (cytosol)
   Genes: 789646.3.1533.peg

15. glycine C-acetyltransferase irreversible (GLYATi)
   Acetyl-CoA + Glycine => L-2-amino-3-oxobutanoic acid + CoA  (cytosol)
   Genes: 789646.3.3979_4.peg

16. L-threonine dehydrogenase (THRD), EC 1.1.1.103
   NAD+ + L-threonine => L-2-amino-3-oxobutanoic acid + H+ + NADH  (cytosol)
   Genes: 789646.3.3978.peg

17. L-Threonine Deaminase (THRD_L), EC 4.3.1.19
   L-threonine => 2-Oxobutanoate + Ammonium  (cytosol)
   Genes: 789646.3.1186_3.peg or 789646.3.292_2.peg

18. O-carbamoyl-L-serine ammonia-lyase (decarboxylating; pyruvate-forming) (OCSERAL)
   H2O + H+ + O-Carbamoyl-L-serine <=> CO2 + 2 Ammonium + Pyruvate  (cytosol)
   Genes: WP_001532999.1 or WP_000626384.1 or WP_000624274.1

19. Phosphoserine Transaminase (PSERT), EC 2.6.1.52
   3-phosphonatooxypyruvate(3-) + L-glutamate => 2-Oxoglutarate + O-Phospho-L-serine  (cytosol)
   Genes: 789646.3.1301_2.peg

20. Phosphoserine Phosphatase (L-Serine) (PSP_L), EC 3.1.3.3
   H2O + O-Phospho-L-serine => phosphate + L-serine  (cytosol)
   Genes: 789646.3.2057_4.peg or 789646.3.874_4.peg or 789646.3.875_4.peg

21. d_Serine deaminase (SERD_D), EC 4.3.1.18
   D-serine => Ammonium + Pyruvate  (cytosol)
   Genes: WP_000427999.1 or SEEN188_RS43005